A KEGG organism pathway
Organism: Yersinia alsatica (Prokaryotes > Bacteria > Enterobacteria > Yersinia)
The steps and any description are KEGG's general ones. This genome's genes are matched to them by orthology.

## Reaction sequence 1
(1) ADP => dADP. dADP + Thioredoxin disulfide + H2O <=> Thioredoxin + ADP (R02017, EC 1.17.4.1). Catalysed by ribonucleoside-diphosphate reductase alpha chain: nrdE (N0H69_08220), nrdA (N0H69_10435); ribonucleoside-diphosphate reductase beta chain: nrdF (N0H69_08215), nrdB (N0H69_10430).
(2) dADP <=> dATP. ATP + dADP <=> ADP + dATP (R01137, EC 2.7.4.6). Catalysed by nucleoside-diphosphate kinase: ndk (N0H69_08810).
(3) New starting compound: GDP => dGDP. dGDP + Thioredoxin disulfide + H2O <=> GDP + Thioredoxin (R02019, EC 1.17.4.1). Catalysed by ribonucleoside-diphosphate reductase alpha chain: nrdE, nrdA; ribonucleoside-diphosphate reductase beta chain: nrdF, nrdB.
(4) dGDP <=> dGTP. ATP + dGDP <=> ADP + dGTP (R01857, EC 2.7.4.6). Catalysed by nucleoside-diphosphate kinase: ndk.
(5) New starting compound: CDP => dCDP. dCDP + Thioredoxin disulfide + H2O <=> Thioredoxin + CDP (R02024, EC 1.17.4.1). Catalysed by ribonucleoside-diphosphate reductase alpha chain: nrdE, nrdA; ribonucleoside-diphosphate reductase beta chain: nrdF, nrdB.
(6) dCDP <=> dCTP. ATP + dCDP <=> ADP + dCTP (R02326, EC 2.7.4.6). Catalysed by nucleoside-diphosphate kinase: ndk.
(7) New starting compound: UDP <=> dUDP. dUDP + Thioredoxin disulfide + H2O <=> Thioredoxin + UDP (R02018, EC 1.17.4.1). Catalysed by ribonucleoside-diphosphate reductase alpha chain: nrdE, nrdA; ribonucleoside-diphosphate reductase beta chain: nrdF, nrdB.
(8) dUDP <=> dUTP. ATP + dUDP <=> ADP + dUTP (R02331, EC 2.7.4.6). Catalysed by nucleoside-diphosphate kinase: ndk.

## Reaction sequence 2
(1) UDP <=> dUDP. Reaction R02018 (nrdE, nrdA, nrdF, nrdB), as in step 7 of reaction sequence 1.
(2) dUDP <=> dUTP. Reaction R02331 (ndk), as in step 8 of reaction sequence 1.
(3) dUTP => dUMP. dUTP + H2O <=> dUMP + Diphosphate (R02100, EC 3.6.1.23). Catalysed by dUTP diphosphatase: dut (N0H69_21620).
(4) dUMP => dTMP. dUMP + 5,10-Methylenetetrahydrofolate <=> Dihydrofolate + dTMP (R02101, EC 2.1.1.45). Catalysed by thymidylate synthase: thyA (N0H69_07685).
(5) dTMP => dTDP. ATP + dTMP <=> ADP + dTDP (R02094, EC 2.7.4.9). Catalysed by dTMP kinase: tmk (N0H69_11900).
(6) dTDP <=> dTTP. ATP + dTDP <=> ADP + dTTP (R02093, EC 2.7.4.6). Catalysed by nucleoside-diphosphate kinase: ndk.

## Reaction sequence 3
(1) IMP => Xanthosine 5'-phosphate. IMP + NAD+ + H2O <=> Xanthosine 5'-phosphate + NADH + H+ (R01130, EC 1.1.1.205). Catalysed by IMP dehydrogenase: guaB (N0H69_08875).
(2) Xanthosine 5'-phosphate => GMP. ATP + Xanthosine 5'-phosphate + Ammonia <=> AMP + Diphosphate + GMP (R01230, EC 6.3.5.2). Catalysed by GMP synthase (glutamine-hydrolysing): guaA (N0H69_08880). Alternatively: ATP + Xanthosine 5'-phosphate + L-Glutamine + H2O <=> AMP + Diphosphate + GMP + L-Glutamate (R01231, EC 6.3.5.2). Catalysed by GMP synthase (glutamine-hydrolysing): guaA.
(3) GMP <=> GDP. ATP + GMP <=> ADP + GDP (R00332, EC 2.7.4.8). Catalysed by guanylate kinase: gmk (N0H69_21720).
(4) GDP <=> GTP. ATP + GDP <=> ADP + GTP (R00330, EC 2.7.4.6). Catalysed by nucleoside-diphosphate kinase: ndk.

## Reaction sequence 4
(1) UMP <=> UDP. ATP + UMP <=> ADP + UDP (R00158, EC 2.7.4.22). Catalysed by uridylate kinase: pyrH (N0H69_07860).
(2) UDP <=> UTP. ATP + UDP <=> ADP + UTP (R00156, EC 2.7.4.6). Catalysed by nucleoside-diphosphate kinase: ndk.
(3) UTP => CTP. ATP + UTP + Ammonia <=> ADP + Orthophosphate + CTP (R00571, EC 6.3.4.2). Catalysed by CTP synthase: pyrG (N0H69_03980). Alternatively: ATP + UTP + L-Glutamine + H2O <=> ADP + Orthophosphate + CTP + L-Glutamate (R00573, EC 6.3.4.2). Catalysed by CTP synthase: pyrG.
(4) CTP <=> CDP. ATP + CDP <=> ADP + CTP (R00570, EC 2.7.4.6). Catalysed by nucleoside-diphosphate kinase: ndk.

## Reaction sequence 5
(1) IMP => N6-(1,2-Dicarboxyethyl)-AMP. GTP + IMP + L-Aspartate <=> GDP + Orthophosphate + N6-(1,2-Dicarboxyethyl)-AMP (R01135, EC 6.3.4.4). Catalysed by adenylosuccinate synthase: N0H69_02040.
(2) N6-(1,2-Dicarboxyethyl)-AMP => AMP. N6-(1,2-Dicarboxyethyl)-AMP <=> Fumarate + AMP (R01083, EC 4.3.2.2). Catalysed by adenylosuccinate lyase: purB (N0H69_12040).
(3) AMP <=> ADP. ATP + AMP <=> 2 ADP (R00127, EC 2.7.4.3). Catalysed by adenylate kinase: adk (N0H69_19465).
(4) ADP <=> ATP. ATP + NDP <=> ADP + Nucleoside triphosphate (R00331, EC 2.7.4.6). Catalysed by nucleoside-diphosphate kinase: ndk.

## Reaction sequence 6 (genes listed for only part of it)
(1) AMP => IMP. Reaction R00181. No gene is listed for this step.
(2) IMP => Inosine. IMP + H2O <=> Inosine + Orthophosphate (R01126, EC 3.1.3.5, 3.1.3.-). Catalysed by 5'-nucleotidase: N0H69_18480; 5'/3'-nucleotidase: surE (N0H69_04090); 5'-nucleotidase / UDP-sugar diphosphatase: ushA (N0H69_19395); GMP/IMP 5'-nucleotidase: yrfG (N0H69_00940).
(3) From the substrate of step 1: AMP => Adenosine. AMP + H2O <=> Adenosine + Orthophosphate (R00183, EC 3.1.3.5). Catalysed by 5'-nucleotidase: N0H69_18480; 5'/3'-nucleotidase: surE; 5'-nucleotidase / UDP-sugar diphosphatase: ushA.
(4) Adenosine => Inosine. Adenosine + H2O <=> Inosine + Ammonia (R01560, EC 3.5.4.4). Catalysed by adenosine deaminase: add (N0H69_14345); purine-nucleoside/S-methyl-5'-thioadenosine phosphorylase / adenosine deaminase: yfiH (N0H69_04765).
(5) Inosine <=> Hypoxanthine. Inosine + Orthophosphate <=> Hypoxanthine + alpha-D-Ribose 1-phosphate (R01863, EC 2.4.2.1). Catalysed by purine-nucleoside phosphorylase: xapA (N0H69_16950); purine-nucleoside phosphorylase: deoD (N0H69_03130); purine-nucleoside/S-methyl-5'-thioadenosine phosphorylase / adenosine deaminase: yfiH; purine/pyrimidine-nucleoside phosphorylase: ppnP (N0H69_19975).
(6) Hypoxanthine => Xanthine. Reaction R01768 or R01769. No gene is listed for this step.
(7) Xanthine => Urate. Reaction R02103 or R02107. No gene is listed for this step.

## Reaction sequence 7 (genes listed for only part of it)
(1) GMP => Guanosine. GMP + H2O <=> Guanosine + Orthophosphate (R01227, EC 3.1.3.5, 3.1.3.-). Catalysed by 5'-nucleotidase: N0H69_18480; 5'/3'-nucleotidase: surE; 5'-nucleotidase / UDP-sugar diphosphatase: ushA; GMP/IMP 5'-nucleotidase: yrfG.
(2) Guanosine <=> Guanine. Guanosine + Orthophosphate <=> Guanine + alpha-D-Ribose 1-phosphate (R02147, EC 2.4.2.1). Catalysed by purine-nucleoside phosphorylase: xapA; purine-nucleoside phosphorylase: deoD; purine-nucleoside/S-methyl-5'-thioadenosine phosphorylase / adenosine deaminase: yfiH; purine/pyrimidine-nucleoside phosphorylase: ppnP.
(3) Guanine => Xanthine. Reaction R01676. No gene is listed for this step.
(4) Xanthine => Urate. Reaction R02103 or R02107. No gene is listed for this step.

## Further reactions
AMP => Adenine. AMP + H2O <=> Adenine + D-Ribose 5-phosphate (R00182, EC 3.2.2.4). Catalysed by AMP nucleosidase: N0H69_14040; pyrimidine/purine-5'-nucleotide nucleosidase: ppnN (N0H69_07800).
Adenine <=> AMP. AMP + Diphosphate <=> Adenine + 5-Phospho-alpha-D-ribose 1-diphosphate (R00190, EC 2.4.2.7). Catalysed by adenine phosphoribosyltransferase: apt (N0H69_19490).
Hypoxanthine => IMP. IMP + Diphosphate <=> Hypoxanthine + 5-Phospho-alpha-D-ribose 1-diphosphate (R01132, EC 2.4.2.8). Catalysed by hypoxanthine phosphoribosyltransferase: hpt (N0H69_03815).
GMP => IMP. IMP + Ammonia + NADP+ <=> GMP + NADPH + H+ (R01134, EC 1.7.1.7). Catalysed by GMP reductase: N0H69_03690.
dGTP => Deoxyguanosine. dGTP + H2O <=> Deoxyguanosine + Triphosphate (R01856, EC 3.1.5.1). Catalysed by dGTPase: dgt (N0H69_03950).
dGMP => Deoxyguanosine. dGMP + H2O <=> Deoxyguanosine + Orthophosphate (R01968, EC 3.1.3.5, 3.1.3.89). Catalysed by 5'-nucleotidase: N0H69_18480; 5'/3'-nucleotidase: surE; 5'-deoxynucleotidase: yfbR (N0H69_10200); 5'-nucleotidase / UDP-sugar diphosphatase: ushA.
Deoxyguanosine <=> Guanine. Deoxyguanosine + Orthophosphate <=> Guanine + 2-Deoxy-D-ribose 1-phosphate (R01969, EC 2.4.2.1). Catalysed by purine-nucleoside phosphorylase: xapA; purine-nucleoside phosphorylase: deoD.
Guanine => GMP. GMP + Diphosphate <=> Guanine + 5-Phospho-alpha-D-ribose 1-diphosphate (R01229, EC 2.4.2.22, 2.4.2.8). Catalysed by hypoxanthine phosphoribosyltransferase: hpt; xanthine phosphoribosyltransferase: gpt (N0H69_20075).
dGMP <=> dGDP. ATP + dGMP <=> ADP + dGDP (R02090, EC 2.7.4.8). Catalysed by guanylate kinase: gmk.
CMP => Cytosine. CMP + H2O <=> Cytosine + D-Ribose 5-phosphate (R00510, EC 3.2.2.10). Catalysed by pyrimidine/purine-5'-nucleotide nucleosidase: ppnN.
Cytosine => Uracil. Cytosine + H2O <=> Uracil + Ammonia (R00974, EC 3.5.4.1). Catalysed by cytosine/creatinine deaminase: N0H69_01040.
Uracil => UMP. UMP + Diphosphate <=> Uracil + 5-Phospho-alpha-D-ribose 1-diphosphate (R00966, EC 2.4.2.9). Catalysed by uracil phosphoribosyltransferase: upp (N0H69_09095).
UMP => Uridine. UMP + H2O <=> Uridine + Orthophosphate (R00963, EC 3.1.3.5, 3.1.3.-). Catalysed by 5'-nucleotidase: N0H69_18480; 5'/3'-nucleotidase: surE; pyrimidine 5'-nucleotidase: yjjG (N0H69_13985); 5'-nucleotidase / UDP-sugar diphosphatase: ushA.
Uridine => UMP. ATP + Uridine <=> ADP + UMP (R00964, EC 2.7.1.48). Catalysed by uridine kinase: udk (N0H69_17420).
UMP => Uracil. UMP + H2O <=> Uracil + D-Ribose 5-phosphate (R12955, EC 3.2.2.10). Catalysed by pyrimidine/purine-5'-nucleotide nucleosidase: ppnN.
Uridine => UMP. GTP + Uridine <=> GDP + UMP (R00968, EC 2.7.1.48). Catalysed by uridine kinase: udk.
Uridine => Uracil. Uridine + H2O <=> Uracil + D-Ribose (R01080, EC 3.2.2.3, 3.2.2.8). Catalysed by pyrimidine-specific ribonucleoside hydrolase: rihA (N0H69_18575).
Uridine <=> Uracil. Uridine + Orthophosphate <=> Uracil + alpha-D-Ribose 1-phosphate (R01876, EC 2.4.2.2, 2.4.2.3). Catalysed by uridine phosphorylase: udp (N0H69_20655); purine/pyrimidine-nucleoside phosphorylase: ppnP.
CMP => Cytidine. CMP + H2O <=> Cytidine + Orthophosphate (R00511, EC 3.1.3.5, 3.1.3.-). Catalysed by 5'-nucleotidase: N0H69_18480; 5'/3'-nucleotidase: surE; pyrimidine 5'-nucleotidase: yjjG; 5'-nucleotidase / UDP-sugar diphosphatase: ushA.
Cytidine => CMP. ATP + Cytidine <=> ADP + CMP (R00513, EC 2.7.1.48). Catalysed by uridine kinase: udk.
CMP <=> CDP. ATP + CMP <=> ADP + CDP (R00512, EC 2.7.4.25). Catalysed by CMP/dCMP kinase: cmk (N0H69_11215).
Cytidine => CMP. GTP + Cytidine <=> GDP + CMP (R00517, EC 2.7.1.48). Catalysed by uridine kinase: udk.
Cytidine => Uridine. Cytidine + H2O <=> Uridine + Ammonia (R01878, EC 3.5.4.5). Catalysed by cytidine deaminase: cdd (N0H69_17465).
Cytidine => Cytosine. Cytidine + H2O <=> Cytosine + D-Ribose (R02137, EC 3.2.2.8). Catalysed by pyrimidine-specific ribonucleoside hydrolase: rihA.
Cytidine <=> Cytosine. Cytidine + Orthophosphate <=> Cytosine + alpha-D-Ribose 1-phosphate (R02296, EC 2.4.2.2). Catalysed by purine/pyrimidine-nucleoside phosphorylase: ppnP.
dCTP => dCMP. dCTP + H2O <=> dCMP + Diphosphate (R01668, EC 3.6.1.65). Catalysed by (d)CTP diphosphatase: N0H69_14895.
dUMP => dUDP. ATP + dUMP <=> ADP + dUDP (R02098, EC 2.7.4.9). Catalysed by dTMP kinase: tmk.
dUMP => Deoxyuridine. dUMP + H2O <=> Deoxyuridine + Orthophosphate (R02102, EC 3.1.3.5, 3.1.3.89, 3.1.3.-). Catalysed by 5'-nucleotidase: N0H69_18480; 5'/3'-nucleotidase: surE; 5'-deoxynucleotidase: yfbR; pyrimidine 5'-nucleotidase: yjjG; 5'-nucleotidase / UDP-sugar diphosphatase: ushA.
Deoxyuridine => dUMP. ATP + Deoxyuridine <=> ADP + dUMP (R02099, EC 2.7.1.21). Catalysed by thymidine kinase: N0H69_14820.
dCMP => Deoxycytidine. dCMP + H2O <=> Deoxycytidine + Orthophosphate (R01664, EC 3.1.3.5, 3.1.3.89, 3.1.3.-). Catalysed by 5'-nucleotidase: N0H69_18480; 5'/3'-nucleotidase: surE; 5'-deoxynucleotidase: yfbR; pyrimidine 5'-nucleotidase: yjjG; 5'-nucleotidase / UDP-sugar diphosphatase: ushA.
dCMP <=> dCDP. ATP + dCMP <=> ADP + dCDP (R01665, EC 2.7.4.25). Catalysed by CMP/dCMP kinase: cmk.
Deoxycytidine => Deoxyuridine. Deoxycytidine + H2O <=> Deoxyuridine + Ammonia (R02485, EC 3.5.4.5). Catalysed by cytidine deaminase: cdd.
dCTP => dUTP. dCTP + H2O <=> dUTP + Ammonia (R02325, EC 3.5.4.13). Catalysed by dCTP deaminase: dcd (N0H69_17415).
dTMP => Thymidine. dTMP + H2O <=> Thymidine + Orthophosphate (R01569, EC 3.1.3.5, 3.1.3.89, 3.1.3.-). Catalysed by 5'-nucleotidase: N0H69_18480; 5'/3'-nucleotidase: surE; 5'-deoxynucleotidase: yfbR; pyrimidine 5'-nucleotidase: yjjG; 5'-nucleotidase / UDP-sugar diphosphatase: ushA.
Thymidine => dTMP. ATP + Thymidine <=> ADP + dTMP (R01567, EC 2.7.1.21). Catalysed by thymidine kinase: N0H69_14820.
dTMP => Thymine. dTMP + H2O <=> Thymine + 2-Deoxy-D-ribose 1-phosphate (R12956, EC 3.2.2.10). Catalysed by pyrimidine/purine-5'-nucleotide nucleosidase: ppnN.
Thymidine <=> Thymine. Thymidine + Orthophosphate <=> Thymine + 2-Deoxy-D-ribose 1-phosphate (R01570, EC 2.4.2.2, 2.4.2.4). Catalysed by thymidine phosphorylase: deoA (N0H69_03120); purine/pyrimidine-nucleoside phosphorylase: ppnP.
dTTP => dTMP. dTTP + H2O <=> dTMP + Diphosphate (R11323, EC 3.6.1.9, 3.6.1.-). Catalysed by nucleoside triphosphate diphosphatase: mazG (N0H69_03975); nucleoside triphosphate pyrophosphatase: N0H69_05155.
Inosine <=> IMP. ATP + Inosine <=> ADP + IMP (R01131, EC 2.7.1.73). Catalysed by inosine kinase: N0H69_19410.
Adenosine <=> Adenine. Adenosine + Orthophosphate <=> Adenine + alpha-D-Ribose 1-phosphate (R01561, EC 2.4.2.1). Catalysed by purine-nucleoside phosphorylase: xapA; purine-nucleoside phosphorylase: deoD; purine-nucleoside/S-methyl-5'-thioadenosine phosphorylase / adenosine deaminase: yfiH; purine/pyrimidine-nucleoside phosphorylase: ppnP.
Xanthine => Xanthosine 5'-phosphate. Xanthosine 5'-phosphate + Diphosphate <=> Xanthine + 5-Phospho-alpha-D-ribose 1-diphosphate (R02142, EC 2.4.2.22, 2.4.2.8). Catalysed by hypoxanthine phosphoribosyltransferase: hpt; xanthine phosphoribosyltransferase: gpt.
Xanthosine 5'-phosphate => Xanthosine. Xanthosine 5'-phosphate + H2O <=> Xanthosine + Orthophosphate (R02719, EC 3.1.3.5). Catalysed by 5'-nucleotidase: N0H69_18480; 5'/3'-nucleotidase: surE; 5'-nucleotidase / UDP-sugar diphosphatase: ushA.
Xanthosine <=> Xanthine. Xanthosine + Orthophosphate <=> Xanthine + alpha-D-Ribose 1-phosphate (R02297, EC 2.4.2.1). Catalysed by purine-nucleoside phosphorylase: xapA; purine-nucleoside phosphorylase: deoD; purine/pyrimidine-nucleoside phosphorylase: ppnP.
ATP => AMP. ATP + H2O <=> AMP + Diphosphate (R00087, EC 3.6.1.9). Catalysed by nucleoside triphosphate diphosphatase: mazG.
ATP => dATP. ATP + Formate <=> dATP + CO2 + H2O (R11634, EC 1.1.98.6). Catalysed by ribonucleoside-triphosphate reductase (formate): nrdD (N0H69_02515).
GTP => GMP. GTP + H2O <=> GMP + Diphosphate (R00426, EC 3.6.1.9). Catalysed by nucleoside triphosphate diphosphatase: mazG.
GTP => dGTP. GTP + Formate <=> dGTP + CO2 + H2O (R11633, EC 1.1.98.6). Catalysed by ribonucleoside-triphosphate reductase (formate): nrdD.
UTP => UMP. UTP + H2O <=> UMP + Diphosphate (R00662, EC 3.6.1.9, 3.6.1.-). Catalysed by nucleoside triphosphate diphosphatase: mazG; nucleoside triphosphate pyrophosphatase: N0H69_05155; UTP pyrophosphatase: N0H69_05785.
UTP => dUTP. UTP + Formate <=> dUTP + CO2 + H2O (R11635, EC 1.1.98.6). Catalysed by ribonucleoside-triphosphate reductase (formate): nrdD.
CTP => CMP. CTP + H2O <=> CMP + Diphosphate (R00515, EC 3.6.1.65, 3.6.1.9, 3.6.1.-). Catalysed by nucleoside triphosphate diphosphatase: mazG; nucleoside triphosphate pyrophosphatase: N0H69_05155; (d)CTP diphosphatase: N0H69_14895.
CTP => dCTP. CTP + Formate <=> dCTP + CO2 + H2O (R11636, EC 1.1.98.6). Catalysed by ribonucleoside-triphosphate reductase (formate): nrdD.
Guanosine <=> GMP. ATP + Guanosine <=> ADP + GMP (R01228, EC 2.7.1.73). Catalysed by inosine kinase: N0H69_19410.
XTP => Xanthosine 5'-phosphate. XTP + H2O <=> Xanthosine 5'-phosphate + Diphosphate (R02720, EC 3.6.1.66). Catalysed by XTP/dITP diphosphohydrolase: N0H69_07140.
dIDP <=> dITP. ATP + dIDP <=> ADP + dITP (R03530, EC 2.7.4.6). Catalysed by nucleoside-diphosphate kinase: ndk.
dITP => 2'-Deoxyinosine 5'-phosphate. dITP + H2O <=> 2'-Deoxyinosine 5'-phosphate + Diphosphate (R03531, EC 3.6.1.66). Catalysed by XTP/dITP diphosphohydrolase: N0H69_07140.
2'-Deoxyinosine 5'-phosphate => Deoxyinosine. 2'-Deoxyinosine 5'-phosphate + H2O <=> Deoxyinosine + Orthophosphate (R12958, EC 3.1.3.5, 3.1.3.89). Catalysed by 5'-nucleotidase: N0H69_18480; 5'/3'-nucleotidase: surE; 5'-deoxynucleotidase: yfbR; 5'-nucleotidase / UDP-sugar diphosphatase: ushA.
Deoxyinosine <=> Hypoxanthine. Deoxyinosine + Orthophosphate <=> Hypoxanthine + 2-Deoxy-D-ribose 1-phosphate (R02748, EC 2.4.2.1). Catalysed by purine-nucleoside phosphorylase: xapA; purine-nucleoside phosphorylase: deoD.
XTP => XDP. XTP + H2O <=> XDP + Orthophosphate (R12589, EC 3.6.1.73). Catalysed by inosine/xanthosine triphosphatase: yjjX (N0H69_03250).
ITP => IDP. ITP + H2O <=> IDP + Orthophosphate (R00719, EC 3.6.1.73). Catalysed by inosine/xanthosine triphosphatase: yjjX.
IDP <=> ITP. ATP + IDP <=> ADP + ITP (R00722, EC 2.7.4.6). Catalysed by nucleoside-diphosphate kinase: ndk.
dAMP <=> dADP. ATP + dAMP <=> ADP + dADP (R01547, EC 2.7.4.3). Catalysed by adenylate kinase: adk.
dAMP => Deoxyadenosine. dAMP + H2O <=> Deoxyadenosine + Orthophosphate (R02088, EC 3.1.3.5, 3.1.3.89). Catalysed by 5'-nucleotidase: N0H69_18480; 5'/3'-nucleotidase: surE; 5'-deoxynucleotidase: yfbR; 5'-nucleotidase / UDP-sugar diphosphatase: ushA.
Deoxyadenosine => Deoxyinosine. Deoxyadenosine + H2O <=> Deoxyinosine + Ammonia (R02556, EC 3.5.4.4). Catalysed by adenosine deaminase: add.
Deoxyadenosine <=> Adenine. Deoxyadenosine + Orthophosphate <=> Adenine + 2-Deoxy-D-ribose 1-phosphate (R02557, EC 2.4.2.1). Catalysed by purine-nucleoside phosphorylase: xapA; purine-nucleoside phosphorylase: deoD.

This pathway is Nucleotide metabolism - Yersinia alsatica.
KEGG pathway yas01232
Class: Pathway map

## Modules complete in this genome
Adenine ribonucleotide biosynthesis, IMP => ADP,ATP (M00049)
Guanine ribonucleotide biosynthesis, IMP => GDP,GTP (M00050)
Pyrimidine ribonucleotide biosynthesis, UMP => UDP/UTP,CDP/CTP (M00052)
Deoxyribonucleotide biosynthesis, ADP/GDP/CDP/UDP => dATP/dGTP/dCTP/dUTP (M00053)
Pyrimidine deoxyribonucleotide biosynthesis, UDP => dTTP (M00938)
